One subsystem of AGORA2 Pseudomonas aeruginosa MRW44 1, a genome-scale metabolic model of Pseudomonas aeruginosa MRW44 1, version 2.01: 17 reactions and 32 genes.
Reactions are grouped by the subsystem they have in other AGORA2 strains.

reaction | equation | compartment | EC | gene rule | PMID
5aizc decarboxylase | 5-amino-1-(5-phospho-D-ribosyl)imidazole-4-carboxylate + proton => 5-amino-1-(5-phospho-D-ribosyl)imidazole + Carbon dioxide | cytoplasm | 4.1.1.21 | (A542_RS0119995 and A542_RS0119990) or A542_RS0119995 or A542_RS0119990 | -
Adenosine Deaminase | Adenosine + Water + proton => Inosine + Ammonium | cytoplasm | 3.5.4.4 | A542_RS0123595 or WP_003112641.1 | -
Purine-Nucleoside Phosphorylase (Inosine) | Inosine + hydrogenphosphate <=> Hypoxanthine + alpha-D-Ribose 1-phosphate | cytoplasm | 2.4.2.1, 2.4.2.15 | A542_RS0122665 | -
Purine-Nucleoside Phosphorylase (Deoxyinosine) | Deoxyinosine + hydrogenphosphate <=> 2-Deoxy-D-ribose 1-phosphate + Hypoxanthine | cytoplasm | 2.4.2.1, 2.4.2.4 | A542_RS0122665 | -
Purine-Nucleoside Phosphorylase (Deoxyadenosine) | 2-deoxyadenosine + hydrogenphosphate <=> 2-Deoxy-D-ribose 1-phosphate + Adenine | cytoplasm | 2.4.2.1 | A542_RS0122665 | -
Purine-Nucleoside Phosphorylase (Deoxyguanosine) | Deoxyguanosine + hydrogenphosphate <=> 2-Deoxy-D-ribose 1-phosphate + Guanine | cytoplasm | 2.4.2.1, 2.4.2.4 | A542_RS0122665 | -
Guanine Deaminase | Guanine + Water + proton => Ammonium + Xanthine | cytoplasm | 3.5.4.3 | WP_003114680.1 or A542_RS0123625 or A542_RS0123665 or WP_003101232.1 or A542_RS0111135 or A542_RS0123595 or WP_003112641.1 | -
xanthine phosphoribosyltransferase | 5-Phospho-alpha-D-ribose 1-diphosphate + Xanthine => Diphosphate + Xanthosine 5-phosphate | cytoplasm | 2.4.2.22, 2.4.2.8 | WP_003099341.1 or A542_RS0126960 or WP_003110452.1 or A542_RS0102585 | -
Xanthine:NAD+ Oxidoreductase | Water + Nicotinamide adenine dinucleotide + Xanthine => proton + Nicotinamide adenine dinucleotide - reduced + Urate | cytoplasm | 1.17.1.4 | A542_RS0127680 or (A542_RS0111150 and A542_RS0111145 and A542_RS0111150) | -
urate[c]:oxygen oxidoreductase | Water + O2 + Urate => 5-Hydroxyisourate + Hydrogen peroxide | cytoplasm | 1.7.3.3 | WP_003089494.1 | -
5-Hydroxyisourate amidohydrolase | 5-Hydroxyisourate + Water <=> 5-Hydroxy-2-oxo-4-ureido-2,5-dihydro-1H-imidazole-5-carboxylate + proton | cytoplasm | - | WP_003097095.1 or A542_RS0119405 or WP_003112889.1 or A542_RS0123125 or A542_RS0125700 | -
Purine-Nucleoside Phosphorylase (Guanosine) | Guanosine + hydrogenphosphate <=> Guanine + alpha-D-Ribose 1-phosphate | cytoplasm | 2.4.2.1, 2.4.2.15 | A542_RS0122665 | -
adenosine hydrolase | Adenosine + Water => Adenine + D-ribose | cytoplasm | 3.2.2.8 | A542_RS0123620 or WP_003099900.1 or A542_RS0123280 | -
Allantoate amidinohydrolase | allantoate + Water <=> (-)-Ureidoglycolate + Urea | cytoplasm | 3.5.3.4 | A542_RS0111105 or WP_003114681.1 or WP_003113438.1 | -
Ureidoglycine aminohydrolase | Water + Ureidoglycine <=> Ammonium + (-)-Ureidoglycolate | cytoplasm | 3.5.3.26 | WP_019372503.1 or A542_RS0122555 | -
5-Nucleotidase (IMP) | Water + IMP => Inosine + hydrogenphosphate | cytoplasm | 3.1.3.5, 3.1.3.99 | WP_003114659.1 | -
5-Ureido-4-imidazole carboxylate hydrolase | 5-Ureido-4-imidazole carboxylate + Water + 2 proton <=> 4-Amino-5-imidazolecarboxylic acid + Carbon dioxide + Ammonium | cytoplasm | - | A542_RS0122555 or WP_019372503.1 | -

Subsystem: Purine catabolism